One subsystem of A_shahii (behzadk/ParaGEM), a genome-scale metabolic model of an organism or community that the file does not name: 9 reactions and 10 genes.
The model file names no subsystems; reactions are grouped by the subsystem or pathway that their identifiers have in BiGG, VMH, KEGG or MetaCyc, so a group may be only a fragment of its pathway.

1. Alanyl aminopeptidase (cys-gly), EC 3.4.13.18
   Cys-Gly + H2O => L-Cysteine + Glycine  (cytosol)
   Genes: CBK63707_1

2. Cysteine Desulfhydrase, EC 4.4.1.8
   L-Cysteine + H2O => Hydrogen sulfide + Ammonium + Pyruvate  (cytosol)
   Genes: CBK64588_1

3. Cysteine synthase, EC 2.5.1.65
   O-Acetyl-L-serine + Hydrogen sulfide => Acetate + L-Cysteine + H+  (cytosol)
   Genes: CBK65264_1

4. Cysteine transaminase, EC 2.6.1.3
   2-Oxoglutarate + L-Cysteine <=> L-Glutamate + Mercaptopyruvate  (cytosol)
   Genes: CBK63128_1

5. Sulfate adenyltransferase, EC 2.7.7.4
   ATP + GTP + H2O + Sulfate => Adenosine 5'-phosphosulfate + GDP + Phosphate + Diphosphate  (cytosol)
   Genes: CBK65278_1

6. Adenylyl-sulfate kinase, EC 2.7.1.25
   Adenosine 5'-phosphosulfate + ATP => ADP + H+ + 3'-Phosphoadenylyl sulfate  (cytosol)
   Genes: CBK62948_1

7. Phosphoadenylyl-sulfate reductase (thioredoxin), EC 1.8.4.8
   3'-Phosphoadenylyl sulfate + Reduced thioredoxin => 2 H+ + Adenosine 3',5'-bisphosphate + Sulfite + Oxidized thioredoxin  (cytosol)
   Genes: CBK63964_1

8. 3',5'-bisphosphate nucleotidase, EC 3.1.3.7
   H2O + Adenosine 3',5'-bisphosphate => AMP + Phosphate  (cytosol)
   Genes: CBK63809_1 or CBK64127_1

9. Serine O-acetyltransferase, EC 2.3.1.30
   Acetyl-CoA + L-Serine <=> O-Acetyl-L-serine + CoA  (cytosol)
   Genes: CBK64409_1

Genes: CBK62948_1, CBK63707_1, CBK63809_1, CBK64127_1, CBK64588_1, CBK65264_1, CBK63128_1, CBK63964_1, CBK65278_1, CBK64409_1

Subsystem: Cysteine Metabolism